Metabolic pathways - Candidatus Thiothrix sulfatifontis (part 1 of 5)
KEGG pathway tsj01100
Organism: Candidatus Thiothrix sulfatifontis (Prokaryotes > Bacteria > other Gammaproteobacteria > Thiothrix)
The steps and any description are KEGG's general ones. This genome's genes are matched to them by orthology.
Only part of this genome's gene assignments is listed here.
Class: Pathway map

Fatty acid biosynthesis, elongation (module M00083, complete in this genome)
(1) Acetyl-[acyl-carrier protein] + Malonyl-[acyl-carrier protein] <=> Acetoacetyl-[acp]. Acetyl-[acyl-carrier protein] + Malonyl-[acyl-carrier protein] <=> Acetoacetyl-[acp] + CO2 + Acyl-carrier protein (R04355, EC 2.3.1.179). Catalysed by 3-oxoacyl-[acyl-carrier-protein] synthase II: fabF (L3K52_12025).
(2) Acetoacetyl-[acp] <=> (3R)-3-Hydroxybutanoyl-[acyl-carrier protein]. Reaction R04533.
(3) (3R)-3-Hydroxybutanoyl-[acyl-carrier protein] <=> But-2-enoyl-[acyl-carrier protein]. (3R)-3-Hydroxybutanoyl-[acyl-carrier protein] <=> But-2-enoyl-[acyl-carrier protein] + H2O (R04428, EC 4.2.1.59). Catalysed by 3-hydroxyacyl-[acyl-carrier protein] dehydratase / trans-2-decenoyl-[acyl-carrier protein] isomerase: fabA (L3K52_03125); 3-hydroxyacyl-[acyl-carrier-protein] dehydratase: fabZ (L3K52_16250).
(4) But-2-enoyl-[acyl-carrier protein] <=> Butyryl-[acp]. Reaction R04429 or R04430.
(5) Butyryl-[acp] + Malonyl-[acyl-carrier protein] <=> 3-Oxohexanoyl-[acp]. Butyryl-[acp] + Malonyl-[acyl-carrier protein] <=> 3-Oxohexanoyl-[acp] + CO2 + Acyl-carrier protein (R04952, EC 2.3.1.179). Catalysed by 3-oxoacyl-[acyl-carrier-protein] synthase II: fabF.
(6) 3-Oxohexanoyl-[acp] <=> (3R)-3-Hydroxyhexanoyl-[acyl-carrier protein]. Reaction R04953.
(7) (3R)-3-Hydroxyhexanoyl-[acyl-carrier protein] <=> trans-Hex-2-enoyl-[acp]. (3R)-3-Hydroxyhexanoyl-[acyl-carrier protein] <=> trans-Hex-2-enoyl-[acp] + H2O (R04954, EC 4.2.1.59). Catalysed by 3-hydroxyacyl-[acyl-carrier protein] dehydratase / trans-2-decenoyl-[acyl-carrier protein] isomerase: fabA; 3-hydroxyacyl-[acyl-carrier-protein] dehydratase: fabZ.
(8) trans-Hex-2-enoyl-[acp] <=> Hexanoyl-[acp]. Reaction R04955 or R04956.
(9) Hexanoyl-[acp] + Malonyl-[acyl-carrier protein] <=> 3-Oxooctanoyl-[acp]. Hexanoyl-[acp] + Malonyl-[acyl-carrier protein] <=> 3-Oxooctanoyl-[acp] + CO2 + Acyl-carrier protein (R04957, EC 2.3.1.179). Catalysed by 3-oxoacyl-[acyl-carrier-protein] synthase II: fabF.
(10) 3-Oxooctanoyl-[acp] <=> (3R)-3-Hydroxyoctanoyl-[acyl-carrier protein]. Reaction R04536.
(11) (3R)-3-Hydroxyoctanoyl-[acyl-carrier protein] <=> trans-Oct-2-enoyl-[acp]. (3R)-3-Hydroxyoctanoyl-[acyl-carrier protein] <=> trans-Oct-2-enoyl-[acp] + H2O (R04537, EC 4.2.1.59). Catalysed by 3-hydroxyacyl-[acyl-carrier protein] dehydratase / trans-2-decenoyl-[acyl-carrier protein] isomerase: fabA; 3-hydroxyacyl-[acyl-carrier-protein] dehydratase: fabZ.
(12) trans-Oct-2-enoyl-[acp] <=> Octanoyl-[acp]. Reaction R04958 or R04959.
(13) Octanoyl-[acp] + Malonyl-[acyl-carrier protein] <=> 3-Oxodecanoyl-[acp]. Octanoyl-[acp] + Malonyl-[acyl-carrier protein] <=> 3-Oxodecanoyl-[acp] + CO2 + Acyl-carrier protein (R04960, EC 2.3.1.179). Catalysed by 3-oxoacyl-[acyl-carrier-protein] synthase II: fabF.
(14) 3-Oxodecanoyl-[acp] <=> (3R)-3-Hydroxydecanoyl-[acyl-carrier protein]. Reaction R04534.
(15) (3R)-3-Hydroxydecanoyl-[acyl-carrier protein] <=> trans-Dec-2-enoyl-[acp]. (3R)-3-Hydroxydecanoyl-[acyl-carrier protein] <=> trans-Dec-2-enoyl-[acp] + H2O (R04535, EC 4.2.1.59). Catalysed by 3-hydroxyacyl-[acyl-carrier protein] dehydratase / trans-2-decenoyl-[acyl-carrier protein] isomerase: fabA; 3-hydroxyacyl-[acyl-carrier-protein] dehydratase: fabZ.
(16) trans-Dec-2-enoyl-[acp] <=> Decanoyl-[acp]. Reaction R04961 or R04962.
(17) Decanoyl-[acp] + Malonyl-[acyl-carrier protein] <=> 3-Oxododecanoyl-[acp]. Decanoyl-[acp] + Malonyl-[acyl-carrier protein] <=> 3-Oxododecanoyl-[acp] + CO2 + Acyl-carrier protein (R04963, EC 2.3.1.179). Catalysed by 3-oxoacyl-[acyl-carrier-protein] synthase II: fabF.
(18) 3-Oxododecanoyl-[acp] <=> (3R)-3-Hydroxydodecanoyl-[acyl-carrier protein]. Reaction R04964.
(19) (3R)-3-Hydroxydodecanoyl-[acyl-carrier protein] <=> trans-Dodec-2-enoyl-[acp]. (3R)-3-Hydroxydodecanoyl-[acyl-carrier protein] <=> trans-Dodec-2-enoyl-[acp] + H2O (R04965, EC 4.2.1.59). Catalysed by 3-hydroxyacyl-[acyl-carrier protein] dehydratase / trans-2-decenoyl-[acyl-carrier protein] isomerase: fabA; 3-hydroxyacyl-[acyl-carrier-protein] dehydratase: fabZ.
(20) trans-Dodec-2-enoyl-[acp] <=> Dodecanoyl-[acyl-carrier protein]. Reaction R04724 or R04725.
(21) Dodecanoyl-[acyl-carrier protein] + Malonyl-[acyl-carrier protein] <=> 3-Oxotetradecanoyl-[acp]. Dodecanoyl-[acyl-carrier protein] + Malonyl-[acyl-carrier protein] <=> 3-Oxotetradecanoyl-[acp] + CO2 + Acyl-carrier protein (R04726, EC 2.3.1.179). Catalysed by 3-oxoacyl-[acyl-carrier-protein] synthase II: fabF.
(22) 3-Oxotetradecanoyl-[acp] <=> (3R)-3-Hydroxytetradecanoyl-[acyl-carrier protein]. Reaction R04566.
(23) (3R)-3-Hydroxytetradecanoyl-[acyl-carrier protein] <=> trans-Tetradec-2-enoyl-[acp]. (3R)-3-Hydroxytetradecanoyl-[acyl-carrier protein] <=> trans-Tetradec-2-enoyl-[acp] + H2O (R04568, EC 4.2.1.59). Catalysed by 3-hydroxyacyl-[acyl-carrier protein] dehydratase / trans-2-decenoyl-[acyl-carrier protein] isomerase: fabA; 3-hydroxyacyl-[acyl-carrier-protein] dehydratase: fabZ.
(24) trans-Tetradec-2-enoyl-[acp] <=> Tetradecanoyl-[acp]. Reaction R04966 or R04967.
(25) Tetradecanoyl-[acp] + Malonyl-[acyl-carrier protein] <=> 3-Oxohexadecanoyl-[acp]. Tetradecanoyl-[acp] + Malonyl-[acyl-carrier protein] <=> 3-Oxohexadecanoyl-[acp] + CO2 + Acyl-carrier protein (R04968, EC 2.3.1.179). Catalysed by 3-oxoacyl-[acyl-carrier-protein] synthase II: fabF.
(26) 3-Oxohexadecanoyl-[acp] <=> (3R)-3-Hydroxypalmitoyl-[acyl-carrier protein]. Reaction R04543.
(27) (3R)-3-Hydroxypalmitoyl-[acyl-carrier protein] <=> trans-Hexadec-2-enoyl-[acp]. (3R)-3-Hydroxypalmitoyl-[acyl-carrier protein] <=> trans-Hexadec-2-enoyl-[acp] + H2O (R04544, EC 4.2.1.59). Catalysed by 3-hydroxyacyl-[acyl-carrier protein] dehydratase / trans-2-decenoyl-[acyl-carrier protein] isomerase: fabA; 3-hydroxyacyl-[acyl-carrier-protein] dehydratase: fabZ.
(28) trans-Hexadec-2-enoyl-[acp] <=> Hexadecanoyl-[acp]. Reaction R04969 or R04970.

Tetrahydrofolate biosynthesis, GTP => THF (module M00126, complete in this genome)
(1) GTP <=> Formamidopyrimidine nucleoside triphosphate. GTP + H2O <=> Formamidopyrimidine nucleoside triphosphate (R00428, EC 3.5.4.16). Catalysed by GTP cyclohydrolase IA: folE (L3K52_00600); GTP cyclohydrolase IB: folE2 (L3K52_01025).
(2) Formamidopyrimidine nucleoside triphosphate <=> 2,5-Diaminopyrimidine nucleoside triphosphate. Formamidopyrimidine nucleoside triphosphate + H2O <=> 2,5-Diaminopyrimidine nucleoside triphosphate + Formate (R05046, EC 3.5.4.16). Catalysed by GTP cyclohydrolase IA: folE; GTP cyclohydrolase IB: folE2.
(3) 2,5-Diaminopyrimidine nucleoside triphosphate <=> 2,5-Diamino-6-(5'-triphosphoryl-3',4'-trihydroxy-2'-oxopentyl)-amino-4-oxopyrimidine (R05048, EC 3.5.4.16). Catalysed by GTP cyclohydrolase IA: folE; GTP cyclohydrolase IB: folE2.
(4) 2,5-Diamino-6-(5'-triphosphoryl-3',4'-trihydroxy-2'-oxopentyl)-amino-4-oxopyrimidine <=> 7,8-Dihydroneopterin 3'-triphosphate. 7,8-Dihydroneopterin 3'-triphosphate + H2O <=> 2,5-Diamino-6-(5'-triphosphoryl-3',4'-trihydroxy-2'-oxopentyl)-amino-4-oxopyrimidine (R04639, EC 3.5.4.16). Catalysed by GTP cyclohydrolase IA: folE; GTP cyclohydrolase IB: folE2.
(5) 7,8-Dihydroneopterin 3'-triphosphate <=> Dihydroneopterin phosphate. Reaction R04638.
(6) Dihydroneopterin phosphate <=> 7,8-Dihydroneopterin. Reaction R04621.
* Alternative to steps 5-6: 7,8-Dihydroneopterin 3'-triphosphate <=> 7,8-Dihydroneopterin. 7,8-Dihydroneopterin 3'-triphosphate + 3 H2O <=> 7,8-Dihydroneopterin + 3 Orthophosphate (R04620, EC 3.1.3.1). Catalysed by alkaline phosphatase D: L3K52_14240.
(7) 7,8-Dihydroneopterin <=> 6-(Hydroxymethyl)-7,8-dihydropterin. 7,8-Dihydroneopterin <=> Glycolaldehyde + 6-(Hydroxymethyl)-7,8-dihydropterin (R03504, EC 4.1.2.25). Catalysed by 7,8-dihydroneopterin aldolase/epimerase/oxygenase: folB (L3K52_17160).
(8) 6-(Hydroxymethyl)-7,8-dihydropterin <=> 6-Hydroxymethyl-7,8-dihydropterin diphosphate. ATP + 6-(Hydroxymethyl)-7,8-dihydropterin <=> AMP + 6-Hydroxymethyl-7,8-dihydropterin diphosphate (R03503, EC 2.7.6.3). Catalysed by 2-amino-4-hydroxy-6-hydroxymethyldihydropteridine diphosphokinase: folK (L3K52_16965), folK (L3K52_17165).
(9) From the product of step 7: 6-(Hydroxymethyl)-7,8-dihydropterin <=> Dihydropteroate. 6-(Hydroxymethyl)-7,8-dihydropterin + 4-Aminobenzoate <=> Dihydropteroate + H2O (R03066, EC 2.5.1.15). Catalysed by dihydropteroate synthase: folP (L3K52_08935).
(10) From the product of step 8: 6-Hydroxymethyl-7,8-dihydropterin diphosphate <=> Dihydropteroate. 6-Hydroxymethyl-7,8-dihydropterin diphosphate + 4-Aminobenzoate <=> Diphosphate + Dihydropteroate (R03067, EC 2.5.1.15). Catalysed by dihydropteroate synthase: folP.
(11) Dihydropteroate <=> Dihydrofolate. ATP + Dihydropteroate + L-Glutamate <=> ADP + Orthophosphate + Dihydrofolate (R02237, EC 6.3.2.12, 6.3.2.17). Catalysed by dihydrofolate synthase / folylpolyglutamate synthase: folC (L3K52_08355).
(12) Dihydrofolate <=> Tetrahydrofolate. Tetrahydrofolate + NAD+ <=> Dihydrofolate + NADH + H+ (R00936, EC 1.5.1.3). Catalysed by dihydrofolate reductase: folA (L3K52_16485). Alternatively: Tetrahydrofolate + NADP+ <=> Dihydrofolate + NADPH + H+ (R00939, EC 1.5.1.3). Catalysed by dihydrofolate reductase: folA.

Pentose phosphate pathway (Pentose phosphate cycle) (module M00004, complete in this genome)
(1) beta-D-Glucose 6-phosphate <=> D-Glucono-1,5-lactone 6-phosphate. beta-D-Glucose 6-phosphate + NADP+ <=> D-Glucono-1,5-lactone 6-phosphate + NADPH + H+ (R02736, EC 1.1.1.363, 1.1.1.49). Catalysed by glucose-6-phosphate 1-dehydrogenase: zwf (L3K52_11325), zwf (L3K52_11665). Alternatively: beta-D-Glucose 6-phosphate + NAD+ <=> D-Glucono-1,5-lactone 6-phosphate + NADH + H+ (R10907, EC 1.1.1.363). Catalysed by glucose-6-phosphate 1-dehydrogenase: zwf.
(2) D-Glucono-1,5-lactone 6-phosphate <=> 6-Phospho-D-gluconate. D-Glucono-1,5-lactone 6-phosphate + H2O <=> 6-Phospho-D-gluconate (R02035, EC 3.1.1.31). Catalysed by 6-phosphogluconolactonase: pgl (L3K52_11330).
(3) 6-Phospho-D-gluconate <=> D-Ribulose 5-phosphate. 6-Phospho-D-gluconate + NADP+ <=> D-Ribulose 5-phosphate + CO2 + NADPH + H+ (R01528, EC 1.1.1.44). Catalysed by 6-phosphogluconate dehydrogenase: gnd (L3K52_11320). Alternatively: 6-Phospho-D-gluconate + NAD+ <=> D-Ribulose 5-phosphate + CO2 + NADH + H+ (R10221, EC 1.1.1.343). Catalysed by 6-phosphogluconate dehydrogenase: gnd.
(4) D-Ribulose 5-phosphate <=> D-Xylulose 5-phosphate (R01529, EC 5.1.3.1). Catalysed by ribulose-phosphate 3-epimerase: rpe (L3K52_15085).
(5) From the product of step 3: D-Ribulose 5-phosphate <=> D-Ribose 5-phosphate. D-Ribose 5-phosphate <=> D-Ribulose 5-phosphate (R01056, EC 5.3.1.6). Catalysed by ribose 5-phosphate isomerase A: rpiA (L3K52_05760).
(6) D-Ribose 5-phosphate + D-Xylulose 5-phosphate <=> Sedoheptulose 7-phosphate + D-Glyceraldehyde 3-phosphate. Sedoheptulose 7-phosphate + D-Glyceraldehyde 3-phosphate <=> D-Ribose 5-phosphate + D-Xylulose 5-phosphate (R01641, EC 2.2.1.1). Catalysed by transketolase: tkt (L3K52_04710).
(7) Sedoheptulose 7-phosphate + D-Glyceraldehyde 3-phosphate <=> D-Erythrose 4-phosphate + D-Fructose 6-phosphate (R08575, EC 2.2.1.2). Catalysed by transaldolase: tal (L3K52_12455).
(8) D-Erythrose 4-phosphate + D-Xylulose 5-phosphate <=> D-Fructose 6-phosphate + D-Glyceraldehyde 3-phosphate. D-Fructose 6-phosphate + D-Glyceraldehyde 3-phosphate <=> D-Erythrose 4-phosphate + D-Xylulose 5-phosphate (R01067, EC 2.2.1.1). Catalysed by transketolase: tkt.
(9) D-Fructose 6-phosphate <=> alpha-D-Glucose 6-phosphate. alpha-D-Glucose 6-phosphate <=> D-Fructose 6-phosphate (R13199, EC 5.3.1.9). Catalysed by glucose-6-phosphate isomerase: pgi (L3K52_02200).
(10) alpha-D-Glucose 6-phosphate <=> beta-D-Glucose 6-phosphate (R02739, EC 5.3.1.9). Catalysed by glucose-6-phosphate isomerase: pgi.

De novo purine biosynthesis, PRPP + glutamine => IMP (module M00048, complete in this genome)
(1) 5-Phospho-alpha-D-ribose 1-diphosphate + L-Glutamine <=> 5-Phosphoribosylamine. 5-Phosphoribosylamine + Diphosphate + L-Glutamate <=> L-Glutamine + 5-Phospho-alpha-D-ribose 1-diphosphate + H2O (R01072, EC 2.4.2.14). Catalysed by amidophosphoribosyltransferase: purF (L3K52_08370).
(2) 5-Phosphoribosylamine <=> 5'-Phosphoribosylglycinamide. ATP + 5-Phosphoribosylamine + Glycine <=> ADP + Orthophosphate + 5'-Phosphoribosylglycinamide (R04144, EC 6.3.4.13). Catalysed by phosphoribosylamine---glycine ligase: purD (L3K52_00605).
(3) 5'-Phosphoribosylglycinamide <=> 5'-Phosphoribosyl-N-formylglycinamide. 10-Formyltetrahydrofolate + 5'-Phosphoribosylglycinamide <=> Tetrahydrofolate + 5'-Phosphoribosyl-N-formylglycinamide (R04325, EC 2.1.2.2). Catalysed by phosphoribosylglycinamide formyltransferase 1: purN (L3K52_14665). Alternatively: Formate + ATP + 5'-Phosphoribosylglycinamide <=> ADP + Orthophosphate + 5'-Phosphoribosyl-N-formylglycinamide (R06974, EC 6.3.1.21). Catalysed by phosphoribosylglycinamide formyltransferase 2: purT (L3K52_03865).
(4) 5'-Phosphoribosyl-N-formylglycinamide <=> 2-(Formamido)-N1-(5'-phosphoribosyl)acetamidine. ATP + 5'-Phosphoribosyl-N-formylglycinamide + L-Glutamine + H2O <=> ADP + Orthophosphate + 2-(Formamido)-N1-(5'-phosphoribosyl)acetamidine + L-Glutamate (R04463, EC 6.3.5.3). Catalysed by phosphoribosylformylglycinamidine synthase: purL (L3K52_07530).
(5) 2-(Formamido)-N1-(5'-phosphoribosyl)acetamidine <=> Aminoimidazole ribotide. ATP + 2-(Formamido)-N1-(5'-phosphoribosyl)acetamidine <=> ADP + Orthophosphate + Aminoimidazole ribotide (R04208, EC 6.3.3.1). Catalysed by phosphoribosylformylglycinamidine cyclo-ligase: purM (L3K52_14660).
(6) Aminoimidazole ribotide <=> 5-Carboxyamino-1-(5-phospho-D-ribosyl)imidazole. Reaction R07404.
(7) 5-Carboxyamino-1-(5-phospho-D-ribosyl)imidazole <=> 1-(5-Phospho-D-ribosyl)-5-amino-4-imidazolecarboxylate (R07405, EC 5.4.99.18). Catalysed by 5-(carboxyamino)imidazole ribonucleotide mutase: purE (L3K52_03020).
(8) 1-(5-Phospho-D-ribosyl)-5-amino-4-imidazolecarboxylate <=> 1-(5'-Phosphoribosyl)-5-amino-4-(N-succinocarboxamide)-imidazole. ATP + 1-(5-Phospho-D-ribosyl)-5-amino-4-imidazolecarboxylate + L-Aspartate <=> ADP + Orthophosphate + 1-(5'-Phosphoribosyl)-5-amino-4-(N-succinocarboxamide)-imidazole (R04591, EC 6.3.2.6). Catalysed by phosphoribosylaminoimidazole-succinocarboxamide synthase: L3K52_03015.
(9) 1-(5'-Phosphoribosyl)-5-amino-4-(N-succinocarboxamide)-imidazole <=> 1-(5'-Phosphoribosyl)-5-amino-4-imidazolecarboxamide. 1-(5'-Phosphoribosyl)-5-amino-4-(N-succinocarboxamide)-imidazole <=> Fumarate + 1-(5'-Phosphoribosyl)-5-amino-4-imidazolecarboxamide (R04559, EC 4.3.2.2). Catalysed by adenylosuccinate lyase: purB (L3K52_16075).
(10) 1-(5'-Phosphoribosyl)-5-amino-4-imidazolecarboxamide <=> 1-(5'-Phosphoribosyl)-5-formamido-4-imidazolecarboxamide. 10-Formyltetrahydrofolate + 1-(5'-Phosphoribosyl)-5-amino-4-imidazolecarboxamide <=> Tetrahydrofolate + 1-(5'-Phosphoribosyl)-5-formamido-4-imidazolecarboxamide (R04560, EC 2.1.2.3). Catalysed by phosphoribosylaminoimidazolecarboxamide formyltransferase / IMP cyclohydrolase: purH (L3K52_10415).
(11) 1-(5'-Phosphoribosyl)-5-formamido-4-imidazolecarboxamide <=> IMP. IMP + H2O <=> 1-(5'-Phosphoribosyl)-5-formamido-4-imidazolecarboxamide (R01127, EC 3.5.4.10). Catalysed by phosphoribosylaminoimidazolecarboxamide formyltransferase / IMP cyclohydrolase: purH.

Valine/isoleucine biosynthesis, pyruvate => valine / 2-oxobutanoate => isoleucine (module M00019, complete in this genome)
(1) Pyruvate <=> (S)-2-Acetolactate. (S)-2-Acetolactate + CO2 <=> 2 Pyruvate (R00226, EC 2.2.1.6). Catalysed by acetolactate synthase I/II/III large subunit: ilvB (L3K52_10670); acetolactate synthase I/III small subunit: ilvN (L3K52_10675).
(2) (S)-2-Acetolactate <=> 3-Hydroxy-3-methyl-2-oxobutanoic acid (R05071, EC 1.1.1.86). Catalysed by ketol-acid reductoisomerase: ilvC (L3K52_10680).
(3) 3-Hydroxy-3-methyl-2-oxobutanoic acid => (R)-2,3-Dihydroxy-3-methylbutanoate. (R)-2,3-Dihydroxy-3-methylbutanoate + NADP+ <=> 3-Hydroxy-3-methyl-2-oxobutanoic acid + NADPH + H+ (R04440, EC 1.1.1.86). Catalysed by ketol-acid reductoisomerase: ilvC.
* Alternative to steps 2-3: (S)-2-Acetolactate => (R)-2,3-Dihydroxy-3-methylbutanoate. (R)-2,3-Dihydroxy-3-methylbutanoate + NADP+ <=> (S)-2-Acetolactate + NADPH + H+ (R04439, EC 1.1.1.86). Catalysed by ketol-acid reductoisomerase: ilvC.
(4) (R)-2,3-Dihydroxy-3-methylbutanoate <=> 3-Methyl-2-oxobutanoic acid. (R)-2,3-Dihydroxy-3-methylbutanoate <=> 3-Methyl-2-oxobutanoic acid + H2O (R04441, EC 4.2.1.9). Catalysed by dihydroxy-acid dehydratase: ilvD (L3K52_03510).
(5) 3-Methyl-2-oxobutanoic acid <=> L-Valine. Reaction R01214.
(6) New starting compound: 2-Oxobutanoate <=> (S)-2-Aceto-2-hydroxybutanoate. Pyruvate + 2-Oxobutanoate <=> (S)-2-Aceto-2-hydroxybutanoate + CO2 (R08648, EC 2.2.1.6). Catalysed by acetolactate synthase I/II/III large subunit: ilvB; acetolactate synthase I/III small subunit: ilvN.
(7) (S)-2-Aceto-2-hydroxybutanoate <=> (R)-3-Hydroxy-3-methyl-2-oxopentanoate (R05069, EC 1.1.1.86). Catalysed by ketol-acid reductoisomerase: ilvC.
(8) (R)-3-Hydroxy-3-methyl-2-oxopentanoate => (R)-2,3-Dihydroxy-3-methylpentanoate. (R)-2,3-Dihydroxy-3-methylpentanoate + NADP+ <=> (R)-3-Hydroxy-3-methyl-2-oxopentanoate + NADPH + H+ (R05068, EC 1.1.1.86). Catalysed by ketol-acid reductoisomerase: ilvC.
(9) (R)-2,3-Dihydroxy-3-methylpentanoate <=> (S)-3-Methyl-2-oxopentanoic acid. (R)-2,3-Dihydroxy-3-methylpentanoate <=> (S)-3-Methyl-2-oxopentanoic acid + H2O (R05070, EC 4.2.1.9). Catalysed by dihydroxy-acid dehydratase: ilvD.
(10) (S)-3-Methyl-2-oxopentanoic acid <=> L-Isoleucine. Reaction R02199.

KDO2-lipid A biosynthesis, Raetz pathway, LpxL-LpxM type (module M00060, complete in this genome)
(1) UDP-N-acetyl-alpha-D-glucosamine <=> UDP-3-O-(3-hydroxytetradecanoyl)-N-acetylglucosamine. (3R)-3-Hydroxytetradecanoyl-[acyl-carrier protein] + UDP-N-acetyl-alpha-D-glucosamine <=> Acyl-carrier protein + UDP-3-O-(3-hydroxytetradecanoyl)-N-acetylglucosamine (R04567, EC 2.3.1.129). Catalysed by UDP-N-acetylglucosamine acyltransferase: lpxA (L3K52_16245).
(2) UDP-3-O-(3-hydroxytetradecanoyl)-N-acetylglucosamine <=> UDP-3-O-(3-hydroxytetradecanoyl)-D-glucosamine. UDP-3-O-(3-hydroxytetradecanoyl)-N-acetylglucosamine + H2O <=> UDP-3-O-(3-hydroxytetradecanoyl)-D-glucosamine + Acetate (R04587, EC 3.5.1.108). Catalysed by UDP-3-O-[3-hydroxymyristoyl] N-acetylglucosamine deacetylase: lpxC (L3K52_07690).
(3) UDP-3-O-(3-hydroxytetradecanoyl)-D-glucosamine <=> UDP-2,3-bis(3-hydroxytetradecanoyl)glucosamine. UDP-3-O-(3-hydroxytetradecanoyl)-D-glucosamine + (3R)-3-Hydroxytetradecanoyl-[acyl-carrier protein] <=> UDP-2,3-bis(3-hydroxytetradecanoyl)glucosamine + Acyl-carrier protein (R04550, EC 2.3.1.191). Catalysed by UDP-3-O-[3-hydroxymyristoyl] glucosamine N-acyltransferase: lpxD (L3K52_16255).
(4) UDP-2,3-bis(3-hydroxytetradecanoyl)glucosamine <=> Lipid X. UDP-2,3-bis(3-hydroxytetradecanoyl)glucosamine + H2O <=> UMP + Lipid X (R04549, EC 3.6.1.54). Catalysed by UDP-2,3-diacylglucosamine hydrolase: L3K52_14415.
(5) UDP-2,3-bis(3-hydroxytetradecanoyl)glucosamine + Lipid X <=> Lipid A disaccharide. UDP-2,3-bis(3-hydroxytetradecanoyl)glucosamine + Lipid X <=> UDP + Lipid A disaccharide (R04606, EC 2.4.1.182). Catalysed by lipid-A-disaccharide synthase: lpxB (L3K52_16240).
(6) Lipid A disaccharide <=> 2,3,2'3'-Tetrakis(3-hydroxytetradecanoyl)-D-glucosaminyl-1,6-beta-D-glucosamine 1,4'-bisphosphate. ATP + Lipid A disaccharide <=> ADP + 2,3,2'3'-Tetrakis(3-hydroxytetradecanoyl)-D-glucosaminyl-1,6-beta-D-glucosamine 1,4'-bisphosphate (R04657, EC 2.7.1.130). Catalysed by tetraacyldisaccharide 4'-kinase: lpxK (L3K52_16895).
(7) 2,3,2'3'-Tetrakis(3-hydroxytetradecanoyl)-D-glucosaminyl-1,6-beta-D-glucosamine 1,4'-bisphosphate <=> 3-Deoxy-D-manno-octulosonyl-lipid IV(A). 2,3,2'3'-Tetrakis(3-hydroxytetradecanoyl)-D-glucosaminyl-1,6-beta-D-glucosamine 1,4'-bisphosphate + CMP-3-deoxy-D-manno-octulosonate <=> 3-Deoxy-D-manno-octulosonyl-lipid IV(A) + CMP (R04658, EC 2.4.99.12). Catalysed by 3-deoxy-D-manno-octulosonic-acid transferase: waaA (L3K52_08220).
(8) 3-Deoxy-D-manno-octulosonyl-lipid IV(A) <=> KDO2-lipid IVA. 3-Deoxy-D-manno-octulosonyl-lipid IV(A) + CMP-3-deoxy-D-manno-octulosonate <=> KDO2-lipid IVA + CMP (R05074, EC 2.4.99.13). Catalysed by 3-deoxy-D-manno-octulosonic-acid transferase: waaA.
(9) KDO2-lipid IVA <=> Lauroyl-KDO2-lipid IV(A). Dodecanoyl-[acyl-carrier protein] + KDO2-lipid IVA <=> Lauroyl-KDO2-lipid IV(A) + Acyl-carrier protein (R05146, EC 2.3.1.241). Catalysed by Kdo2-lipid IVA lauroyltransferase/acyltransferase: lpxL (L3K52_07455).
(10) Lauroyl-KDO2-lipid IV(A) <=> KDO2-lipid A. Reaction R05075.

Lysine biosynthesis, succinyl-DAP pathway, aspartate => lysine (module M00016, complete in this genome)
(1) L-Aspartate <=> 4-Phospho-L-aspartate. Reaction R00480.
(2) 4-Phospho-L-aspartate <=> L-Aspartate 4-semialdehyde. L-Aspartate 4-semialdehyde + Orthophosphate + NADP+ <=> 4-Phospho-L-aspartate + NADPH + H+ (R02291, EC 1.2.1.11). Catalysed by aspartate-semialdehyde dehydrogenase: asd (L3K52_03630).
(3) L-Aspartate 4-semialdehyde <=> (2S,4S)-4-Hydroxy-2,3,4,5-tetrahydrodipicolinate. L-Aspartate 4-semialdehyde + Pyruvate <=> (2S,4S)-4-Hydroxy-2,3,4,5-tetrahydrodipicolinate + H2O (R10147, EC 4.3.3.7). Catalysed by 4-hydroxy-tetrahydrodipicolinate synthase: dapA (L3K52_00015).
(4) (2S,4S)-4-Hydroxy-2,3,4,5-tetrahydrodipicolinate <=> 2,3,4,5-Tetrahydrodipicolinate. 2,3,4,5-Tetrahydrodipicolinate + NAD+ + H2O <=> (2S,4S)-4-Hydroxy-2,3,4,5-tetrahydrodipicolinate + NADH + H+ (R04198, EC 1.17.1.8). Catalysed by 4-hydroxy-tetrahydrodipicolinate reductase: dapB (L3K52_10155). Alternatively: 2,3,4,5-Tetrahydrodipicolinate + NADP+ + H2O <=> (2S,4S)-4-Hydroxy-2,3,4,5-tetrahydrodipicolinate + NADPH + H+ (R04199, EC 1.17.1.8). Catalysed by 4-hydroxy-tetrahydrodipicolinate reductase: dapB.
(5) 2,3,4,5-Tetrahydrodipicolinate <=> N-Succinyl-2-L-amino-6-oxoheptanedioate. Succinyl-CoA + 2,3,4,5-Tetrahydrodipicolinate + H2O <=> CoA + N-Succinyl-2-L-amino-6-oxoheptanedioate (R04365, EC 2.3.1.117). Catalysed by 2,3,4,5-tetrahydropyridine-2,6-dicarboxylate N-succinyltransferase: dapD (L3K52_16930).
(6) N-Succinyl-2-L-amino-6-oxoheptanedioate <=> N-Succinyl-LL-2,6-diaminoheptanedioate. N-Succinyl-LL-2,6-diaminoheptanedioate + 2-Oxoglutarate <=> N-Succinyl-2-L-amino-6-oxoheptanedioate + L-Glutamate (R04475, EC 2.6.1.17). Catalysed by acetylornithine/N-succinyldiaminopimelate aminotransferase: L3K52_00095; N-succinyldiaminopimelate aminotransferase: dapC (L3K52_16935).
(7) N-Succinyl-LL-2,6-diaminoheptanedioate <=> LL-2,6-Diaminoheptanedioate. N-Succinyl-LL-2,6-diaminoheptanedioate + H2O <=> Succinate + LL-2,6-Diaminoheptanedioate (R02734, EC 3.5.1.18). Catalysed by succinyl-diaminopimelate desuccinylase: dapE (L3K52_11615).
(8) LL-2,6-Diaminoheptanedioate <=> meso-2,6-Diaminoheptanedioate (R02735, EC 5.1.1.7). Catalysed by diaminopimelate epimerase: dapF (L3K52_02955).
(9) meso-2,6-Diaminoheptanedioate <=> L-Lysine. meso-2,6-Diaminoheptanedioate <=> L-Lysine + CO2 (R00451, EC 4.1.1.20). Catalysed by diaminopimelate decarboxylase: lysA (L3K52_05885).

Heme biosynthesis, plants and bacteria, glutamate => heme (module M00121, complete in this genome)
(1) L-Glutamate <=> L-Glutamyl-tRNA(Glu). tRNA(Glu) + L-Glutamate + ATP <=> L-Glutamyl-tRNA(Glu) + Diphosphate + AMP (R05578, EC 6.1.1.17). Catalysed by glutamyl-tRNA synthetase: gltX (L3K52_16135).
(2) L-Glutamyl-tRNA(Glu) <=> (S)-4-Amino-5-oxopentanoate. L-Glutamyl-tRNA(Glu) + NADPH + H+ <=> (S)-4-Amino-5-oxopentanoate + tRNA(Glu) + NADP+ (R04109, EC 1.2.1.70). Catalysed by glutamyl-tRNA reductase: hemA (L3K52_16420).
(3) (S)-4-Amino-5-oxopentanoate <=> 5-Aminolevulinate. 5-Aminolevulinate <=> (S)-4-Amino-5-oxopentanoate (R02272, EC 5.4.3.8). Catalysed by glutamate-1-semialdehyde 2,1-aminomutase: hemL (L3K52_04675).
(4) 5-Aminolevulinate <=> Porphobilinogen. 2 5-Aminolevulinate <=> Porphobilinogen + 2 H2O (R00036, EC 4.2.1.24). Catalysed by porphobilinogen synthase: hemB (L3K52_11335).
(5) Porphobilinogen <=> Hydroxymethylbilane. 4 Porphobilinogen + H2O <=> Hydroxymethylbilane + 4 Ammonia (R00084, EC 2.5.1.61). Catalysed by hydroxymethylbilane synthase: hemC (L3K52_03095).
(6) Hydroxymethylbilane <=> Uroporphyrinogen III. Reaction R03165.
(7) Uroporphyrinogen III <=> Coproporphyrinogen III. Uroporphyrinogen III <=> Coproporphyrinogen III + 4 CO2 (R03197, EC 4.1.1.37). Catalysed by uroporphyrinogen decarboxylase: hemE (L3K52_08390).
(8) Coproporphyrinogen III <=> Protoporphyrinogen IX. Coproporphyrinogen III + Oxygen <=> Protoporphyrinogen IX + 2 CO2 + 2 H2O (R03220, EC 1.3.3.3). Catalysed by coproporphyrinogen III oxidase: hemF (L3K52_03075). Alternatively: Coproporphyrinogen III + 2 S-Adenosyl-L-methionine <=> Protoporphyrinogen IX + 2 CO2 + 2 L-Methionine + 2 5'-Deoxyadenosine (R06895, EC 1.3.98.3). Catalysed by oxygen-independent coproporphyrinogen III oxidase: hemN (L3K52_17035).
(9) Protoporphyrinogen IX <=> Protoporphyrin. Reaction R03222 or R09489 or R12605.
(10) Protoporphyrin <=> Heme. Protoporphyrin + Fe2+ <=> Heme + 2 H+ (R00310, EC 4.98.1.1). Catalysed by protoporphyrin/coproporphyrin ferrochelatase: hemH (L3K52_07430).

Histidine biosynthesis, PRPP => histidine (module M00026, complete in this genome)
(1) 5-Phospho-alpha-D-ribose 1-diphosphate <=> 1-(5-Phospho-D-ribosyl)-ATP. 1-(5-Phospho-D-ribosyl)-ATP + Diphosphate <=> ATP + 5-Phospho-alpha-D-ribose 1-diphosphate (R01071, EC 2.4.2.17). Catalysed by ATP phosphoribosyltransferase: hisG (L3K52_15650).
(2) 1-(5-Phospho-D-ribosyl)-ATP <=> Phosphoribosyl-AMP. Reaction R04035.
(3) Phosphoribosyl-AMP <=> 5-(5-Phospho-D-ribosylaminoformimino)-1-(5-phosphoribosyl)-imidazole-4-carboxamide. Phosphoribosyl-AMP + H2O <=> 5-(5-Phospho-D-ribosylaminoformimino)-1-(5-phosphoribosyl)-imidazole-4-carboxamide (R04037, EC 3.5.4.19). Catalysed by phosphoribosyl-AMP cyclohydrolase: hisI (L3K52_01630).
(4) 5-(5-Phospho-D-ribosylaminoformimino)-1-(5-phosphoribosyl)-imidazole-4-carboxamide <=> N-(5'-Phospho-D-1'-ribulosylformimino)-5-amino-1-(5''-phospho-D-ribosyl)-4-imidazolecarboxamide (R04640, EC 5.3.1.16). Catalysed by phosphoribosylformimino-5-aminoimidazole carboxamide ribotide isomerase: hisA (L3K52_04815).
(5) N-(5'-Phospho-D-1'-ribulosylformimino)-5-amino-1-(5''-phospho-D-ribosyl)-4-imidazolecarboxamide <=> D-erythro-1-(Imidazol-4-yl)glycerol 3-phosphate. N-(5'-Phospho-D-1'-ribulosylformimino)-5-amino-1-(5''-phospho-D-ribosyl)-4-imidazolecarboxamide + L-Glutamine <=> D-erythro-1-(Imidazol-4-yl)glycerol 3-phosphate + 1-(5'-Phosphoribosyl)-5-amino-4-imidazolecarboxamide + L-Glutamate (R04558, EC 4.3.2.10). Catalysed by imidazole glycerol-phosphate synthase subunit HisF: hisF (L3K52_04800); imidazole glycerol-phosphate synthase subunit HisH: hisH (L3K52_02695).
(6) D-erythro-1-(Imidazol-4-yl)glycerol 3-phosphate <=> 3-(Imidazol-4-yl)-2-oxopropyl phosphate. D-erythro-1-(Imidazol-4-yl)glycerol 3-phosphate <=> 3-(Imidazol-4-yl)-2-oxopropyl phosphate + H2O (R03457, EC 4.2.1.19). Catalysed by imidazoleglycerol-phosphate dehydratase: hisB (L3K52_02635), hisB (L3K52_02665).
(7) 3-(Imidazol-4-yl)-2-oxopropyl phosphate <=> L-Histidinol phosphate. L-Histidinol phosphate + 2-Oxoglutarate <=> 3-(Imidazol-4-yl)-2-oxopropyl phosphate + L-Glutamate (R03243, EC 2.6.1.9). Catalysed by histidinol-phosphate aminotransferase: hisC (L3K52_11380), hisC (L3K52_16520).
(8) L-Histidinol phosphate <=> L-Histidinol. Reaction R03013.
(9) L-Histidinol <=> L-Histidinal. L-Histidinol + NAD+ <=> L-Histidinal + NADH + H+ (R03012, EC 1.1.1.23). Catalysed by histidinol dehydrogenase: hisD (L3K52_15660).
(10) L-Histidinal <=> L-Histidine. L-Histidinal + H2O + NAD+ <=> L-Histidine + NADH + H+ (R01163, EC 1.1.1.23). Catalysed by histidinol dehydrogenase: hisD.

Glycolysis (Embden-Meyerhof pathway), glucose => pyruvate (module M00001, complete in this genome)
(1) alpha-D-Glucose <=> alpha-D-Glucose 6-phosphate. ATP + alpha-D-Glucose <=> ADP + alpha-D-Glucose 6-phosphate (R01786, EC 2.7.1.2). Catalysed by glucokinase: glk (L3K52_02195).
(2) alpha-D-Glucose 6-phosphate <=> D-Fructose 6-phosphate. Reaction R13199 (pgi), as in step 9 of module M00004.
(3) D-Fructose 6-phosphate <=> D-Fructose 1,6-bisphosphate. ATP + D-Fructose 6-phosphate <=> ADP + D-Fructose 1,6-bisphosphate (R00756, EC 2.7.1.11). Catalysed by ATP-dependent phosphofructokinase / diphosphate-dependent phosphofructokinase: L3K52_04600.
